# Metabolic pathways - Bifidobacterium animalis subsp. lactis Bl-04 (part 2 of 4)
KEGG pathway blc01100
Organism: Bifidobacterium animalis subsp. lactis Bl-04 (Prokaryotes > Bacteria > Actinomycetota > Bifidobacterium)
Genes are placed on KEGG's reference pathway by orthology. The organism may not use every step.

Thiamine salvage pathway, HMP/HET => TMP (module M00899, complete in this genome)
(2) New starting compound: 4-Amino-5-hydroxymethyl-2-methylpyrimidine <=> 4-Amino-2-methyl-5-(phosphooxymethyl)pyrimidine. ATP + 4-Amino-5-hydroxymethyl-2-methylpyrimidine <=> ADP + 4-Amino-2-methyl-5-(phosphooxymethyl)pyrimidine (R03471, EC 2.7.1.49). Catalysed by hydroxymethylpyrimidine kinase / phosphomethylpyrimidine kinase / thiamine-phosphate diphosphorylase: Balac_1237.
(3) 4-Amino-2-methyl-5-(phosphooxymethyl)pyrimidine <=> 4-Amino-5-hydroxymethyl-2-methylpyrimidine diphosphate. ATP + 4-Amino-2-methyl-5-(phosphooxymethyl)pyrimidine <=> ADP + 4-Amino-5-hydroxymethyl-2-methylpyrimidine diphosphate (R04509, EC 2.7.4.7). Catalysed by hydroxymethylpyrimidine kinase / phosphomethylpyrimidine kinase / thiamine-phosphate diphosphorylase: Balac_1237.
(4) 4-Amino-5-hydroxymethyl-2-methylpyrimidine diphosphate + 4-Methyl-5-(2-phosphooxyethyl)thiazole <=> Thiamin monophosphate. 4-Amino-5-hydroxymethyl-2-methylpyrimidine diphosphate + 4-Methyl-5-(2-phosphooxyethyl)thiazole <=> Diphosphate + Thiamin monophosphate (R03223, EC 2.5.1.3). Catalysed by hydroxymethylpyrimidine kinase / phosphomethylpyrimidine kinase / thiamine-phosphate diphosphorylase: Balac_1237.

Serine biosynthesis, glycerate-3P => serine (module M00020, complete in this genome)
(1) 3-Phospho-D-glycerate <=> 3-Phosphonooxypyruvate. 3-Phospho-D-glycerate + NAD+ <=> 3-Phosphonooxypyruvate + NADH + H+ (R01513, EC 1.1.1.95). Catalysed by D-3-phosphoglycerate dehydrogenase / 2-oxoglutarate reductase: Balac_1209.
(2) 3-Phosphonooxypyruvate <=> O-Phospho-L-serine. O-Phospho-L-serine + 2-Oxoglutarate <=> 3-Phosphonooxypyruvate + L-Glutamate (R04173, EC 2.6.1.52). Catalysed by phosphoserine aminotransferase: Balac_0451.
(3) O-Phospho-L-serine <=> L-Serine. O-Phospho-L-serine + H2O <=> L-Serine + Orthophosphate (R00582, EC 3.1.3.3). Catalysed by phosphoserine phosphatase: Balac_0635.

Proline biosynthesis, glutamate => proline (module M00015, complete in this genome)
(1) L-Glutamate <=> L-Glutamyl 5-phosphate. ATP + L-Glutamate <=> ADP + L-Glutamyl 5-phosphate (R00239, EC 2.7.2.11). Catalysed by glutamate 5-kinase: Balac_0305.
(2) L-Glutamyl 5-phosphate <=> L-Glutamate 5-semialdehyde. L-Glutamate 5-semialdehyde + Orthophosphate + NADP+ <=> L-Glutamyl 5-phosphate + NADPH + H+ (R03313, EC 1.2.1.41). Catalysed by glutamate-5-semialdehyde dehydrogenase: Balac_0739.
(3) L-Glutamate 5-semialdehyde <=> (S)-1-Pyrroline-5-carboxylate. L-Glutamate 5-semialdehyde <=> (S)-1-Pyrroline-5-carboxylate + H2O (R03314). Non-enzymatic.
(4) (S)-1-Pyrroline-5-carboxylate <=> L-Proline. L-Proline + NADP+ <=> (S)-1-Pyrroline-5-carboxylate + NADPH + H+ (R01251, EC 1.5.1.2). Catalysed by pyrroline-5-carboxylate reductase: Balac_1054.

UDP-Glc biosynthesis, Glc => UDP-Glc (module M00549, complete in this genome)
(1) alpha-D-Glucose <=> alpha-D-Glucose 6-phosphate. Polyphosphate + alpha-D-Glucose <=> Polyphosphate + alpha-D-Glucose 6-phosphate (R02189, EC 2.7.1.63). Catalysed by polyphosphate glucokinase: Balac_0690.
(2) alpha-D-Glucose 6-phosphate <=> D-Glucose 1-phosphate. D-Glucose 1-phosphate <=> alpha-D-Glucose 6-phosphate (R00959, EC 5.4.2.2). Catalysed by phosphoglucomutase: Balac_0425.
(3) D-Glucose 1-phosphate <=> UDP-glucose. UTP + D-Glucose 1-phosphate <=> Diphosphate + UDP-glucose (R00289, EC 2.7.7.9). Catalysed by UTP--glucose-1-phosphate uridylyltransferase: Balac_0808.

Arginine biosynthesis, ornithine => arginine (module M00844, complete in this genome)
(1) Carbamoyl phosphate + L-Ornithine <=> L-Citrulline. Carbamoyl phosphate + L-Ornithine <=> Orthophosphate + L-Citrulline (R01398, EC 2.1.3.3). Catalysed by ornithine carbamoyltransferase: Balac_0723.
(2) L-Citrulline + L-Aspartate <=> N-(L-Arginino)succinate. ATP + L-Citrulline + L-Aspartate <=> AMP + Diphosphate + N-(L-Arginino)succinate (R01954, EC 6.3.4.5). Catalysed by argininosuccinate synthase: Balac_0725.
(3) N-(L-Arginino)succinate <=> L-Arginine + Fumarate. N-(L-Arginino)succinate <=> Fumarate + L-Arginine (R01086, EC 4.3.2.1). Catalysed by argininosuccinate lyase: Balac_0726.

Phosphate acetyltransferase-acetate kinase pathway, acetyl-CoA => acetate (module M00579, complete in this genome)
(1) Acetyl-CoA <=> Acetyl phosphate. Acetyl-CoA + Orthophosphate <=> CoA + Acetyl phosphate (R00230, EC 2.3.1.8). Catalysed by phosphate acetyltransferase: Balac_0972.
(2) Acetyl phosphate <=> Acetate. ATP + Acetate <=> ADP + Acetyl phosphate (R00315, EC 2.7.2.1). Catalysed by acetate kinase: Balac_0973.

Glycogen degradation, glycogen => glucose-6P (module M00855, complete in this genome)
(1) Starch <=> D-Glucose 1-phosphate. Starch + Orthophosphate <=> Amylose + D-Glucose 1-phosphate (R02111, EC 2.4.1.1). Catalysed by glycogen phosphorylase: Balac_0076; 4-alpha-glucanotransferase: Balac_0373, Balac_1567; pullulanase: Balac_1562.
(2) D-Glucose 1-phosphate <=> D-Glucose 6-phosphate (R08639, EC 5.4.2.2). Catalysed by phosphoglucomutase: Balac_0425.

UDP-GlcA/GalA biosynthesis, UDP-Glc => UDP-GlcA => UDP-GalA (module M00999, complete in this genome)
(1) UDP-glucose <=> UDP-glucuronate. UDP-glucose + H2O + 2 NAD+ <=> UDP-glucuronate + 2 NADH + 2 H+ (R00286, EC 1.1.1.22). Catalysed by UDPglucose 6-dehydrogenase: Balac_1388.
(2) UDP-glucuronate <=> UDP-D-galacturonate (R01385, EC 5.1.3.6). Catalysed by UDP-glucuronate 4-epimerase: Balac_1399.

Citrate cycle (TCA cycle, Krebs cycle) (module M00009, partly present)
(1) Acetyl-CoA + Oxaloacetate <=> Citrate. Reaction R00351 (Balac_0538), as in step 1 of module M00010.
(2) Citrate <=> Isocitrate. Reaction R01325 (Balac_1134), as in step 2 of module M00010. Then: Reaction R01900 (Balac_1134), as in step 2 of module M00010. Alternatively: Reaction R01324 (Balac_1134), as in step 2 of module M00010.
(3) Isocitrate <=> 2-Oxoglutarate. Reaction R01899 (Balac_0768), as in step 3 of module M00010. Then: Reaction R00268 (Balac_0768), as in step 3 of module M00010. Alternatively: Reaction R00267 (Balac_0768), as in step 3 of module M00010.
(4) 2-Oxoglutarate + Enzyme N6-(lipoyl)lysine => [Dihydrolipoyllysine-residue succinyltransferase] S-succinyldihydrolipoyllysine. Reaction R00621 then R03316 or R01700. No gene is listed for this step.
(5) [Dihydrolipoyllysine-residue succinyltransferase] S-succinyldihydrolipoyllysine => Succinyl-CoA + Enzyme N6-(dihydrolipoyl)lysine. Reaction R02570. No gene is listed for this step.
(6) Enzyme N6-(dihydrolipoyl)lysine <=> Enzyme N6-(lipoyl)lysine. Enzyme N6-(dihydrolipoyl)lysine + NAD+ <=> Enzyme N6-(lipoyl)lysine + NADH + H+ (R07618, EC 1.8.1.4). Catalysed by dihydrolipoyl dehydrogenase: Balac_0700.
(7) Succinyl-CoA <=> Succinate. ATP + Succinate + CoA <=> ADP + Orthophosphate + Succinyl-CoA (R00405, EC 6.2.1.5). Catalysed by succinyl-CoA synthetase alpha subunit: Balac_0816; succinyl-CoA synthetase beta subunit: Balac_0817.
(8) Succinate <=> Fumarate. Quinone + Succinate <=> Hydroquinone + Fumarate (R02164, EC 1.3.5.1). Catalysed by succinate dehydrogenase flavoprotein subunit: Balac_1068; succinate dehydrogenase iron-sulfur subunit: Balac_1069.
(9) Fumarate <=> (S)-Malate. Reaction R01082. No gene is listed for this step.
(10) (S)-Malate <=> Oxaloacetate. Reaction R00342 or R00361. No gene is listed for this step.

Reductive pentose phosphate cycle (Calvin cycle) (module M00165, partly present)
(1) CO2 + D-Ribulose 1,5-bisphosphate <=> 3-Phospho-D-glycerate. Reaction R00024. No gene is listed for this step.
(2) 3-Phospho-D-glycerate <=> 3-Phospho-D-glyceroyl phosphate. Reaction R01512 (pgk), as in step 3 of module M00002.
(3) 3-Phospho-D-glyceroyl phosphate <=> D-Glyceraldehyde 3-phosphate. Reaction R01061 (Balac_1162), as in step 2 of module M00002.
(4) D-Glyceraldehyde 3-phosphate <=> Glycerone phosphate. Reaction R01015 (Balac_0850), as in step 1 of module M00002.
(5) D-Glyceraldehyde 3-phosphate + Glycerone phosphate <=> D-Fructose 1,6-bisphosphate. D-Fructose 1,6-bisphosphate <=> Glycerone phosphate + D-Glyceraldehyde 3-phosphate (R01068, EC 4.1.2.13). Catalysed by fructose-bisphosphate aldolase, class II: Balac_0128.
(6) D-Fructose 1,6-bisphosphate <=> D-Fructose 6-phosphate. Reaction R00762. No gene is listed for this step.
(7) D-Fructose 6-phosphate + D-Glyceraldehyde 3-phosphate <=> D-Erythrose 4-phosphate + D-Xylulose 5-phosphate. Reaction R01067 (Balac_0842), as in step 8 of module M00004.
(8) D-Erythrose 4-phosphate + Glycerone phosphate <=> Sedoheptulose 1,7-bisphosphate. Sedoheptulose 1,7-bisphosphate <=> Glycerone phosphate + D-Erythrose 4-phosphate (R01829, EC 4.1.2.13). Catalysed by fructose-bisphosphate aldolase, class II: Balac_0128.
(9) From the product of step 7: D-Erythrose 4-phosphate + D-Fructose 6-phosphate <=> Sedoheptulose 7-phosphate + D-Glyceraldehyde 3-phosphate. Reaction R08575 (Balac_0843), as in step 7 of module M00004.
(10) From the product of step 8: Sedoheptulose 1,7-bisphosphate <=> Sedoheptulose 7-phosphate. Reaction R01845. No gene is listed for this step.
(11) Sedoheptulose 7-phosphate + D-Glyceraldehyde 3-phosphate <=> D-Ribose 5-phosphate + D-Xylulose 5-phosphate. Reaction R01641 (Balac_0842), as in step 6 of module M00004.
(12) D-Ribose 5-phosphate <=> D-Ribulose 5-phosphate. Reaction R01056 (Balac_0420), as in step 5 of module M00004.
(13) From the product of step 11: D-Xylulose 5-phosphate <=> D-Ribulose 5-phosphate. Reaction R01529 (Balac_0791), as in step 4 of module M00004.
(14) D-Ribulose 5-phosphate <=> D-Ribulose 1,5-bisphosphate. Reaction R01523. No gene is listed for this step.

Histidine biosynthesis, PRPP => histidine (module M00026, partly present)
(1) 5-Phospho-alpha-D-ribose 1-diphosphate <=> 1-(5-Phospho-D-ribosyl)-ATP. 1-(5-Phospho-D-ribosyl)-ATP + Diphosphate <=> ATP + 5-Phospho-alpha-D-ribose 1-diphosphate (R01071, EC 2.4.2.17). Catalysed by ATP phosphoribosyltransferase: hisG (Balac_0793).
(2) 1-(5-Phospho-D-ribosyl)-ATP <=> Phosphoribosyl-AMP. 1-(5-Phospho-D-ribosyl)-ATP + H2O <=> Phosphoribosyl-AMP + Diphosphate (R04035, EC 3.6.1.31). Catalysed by phosphoribosyl-ATP pyrophosphohydrolase: hisE (Balac_0792).
(3) Phosphoribosyl-AMP <=> 5-(5-Phospho-D-ribosylaminoformimino)-1-(5-phosphoribosyl)-imidazole-4-carboxamide. Phosphoribosyl-AMP + H2O <=> 5-(5-Phospho-D-ribosylaminoformimino)-1-(5-phosphoribosyl)-imidazole-4-carboxamide (R04037, EC 3.5.4.19). Catalysed by phosphoribosyl-AMP cyclohydrolase: hisI (Balac_0783).
(4) 5-(5-Phospho-D-ribosylaminoformimino)-1-(5-phosphoribosyl)-imidazole-4-carboxamide <=> N-(5'-Phospho-D-1'-ribulosylformimino)-5-amino-1-(5''-phospho-D-ribosyl)-4-imidazolecarboxamide (R04640, EC 5.3.1.16). Catalysed by phosphoribosyl isomerase A: Balac_1220.
(5) N-(5'-Phospho-D-1'-ribulosylformimino)-5-amino-1-(5''-phospho-D-ribosyl)-4-imidazolecarboxamide <=> D-erythro-1-(Imidazol-4-yl)glycerol 3-phosphate. N-(5'-Phospho-D-1'-ribulosylformimino)-5-amino-1-(5''-phospho-D-ribosyl)-4-imidazolecarboxamide + L-Glutamine <=> D-erythro-1-(Imidazol-4-yl)glycerol 3-phosphate + 1-(5'-Phosphoribosyl)-5-amino-4-imidazolecarboxamide + L-Glutamate (R04558, EC 4.3.2.10). Catalysed by imidazole glycerol-phosphate synthase subunit HisF: Balac_0782; imidazole glycerol-phosphate synthase subunit HisH: hisH (Balac_1221).
(6) D-erythro-1-(Imidazol-4-yl)glycerol 3-phosphate <=> 3-(Imidazol-4-yl)-2-oxopropyl phosphate. D-erythro-1-(Imidazol-4-yl)glycerol 3-phosphate <=> 3-(Imidazol-4-yl)-2-oxopropyl phosphate + H2O (R03457, EC 4.2.1.19). Catalysed by imidazoleglycerol-phosphate dehydratase: Balac_1223.
(7) 3-(Imidazol-4-yl)-2-oxopropyl phosphate <=> L-Histidinol phosphate. L-Histidinol phosphate + 2-Oxoglutarate <=> 3-(Imidazol-4-yl)-2-oxopropyl phosphate + L-Glutamate (R03243, EC 2.6.1.9). Catalysed by histidinol-phosphate aminotransferase: Balac_1224.
(8) L-Histidinol phosphate <=> L-Histidinol. Reaction R03013. No gene is listed for this step.
(9) L-Histidinol <=> L-Histidinal. L-Histidinol + NAD+ <=> L-Histidinal + NADH + H+ (R03012, EC 1.1.1.23). Catalysed by histidinol dehydrogenase: hisD (Balac_1225).
(10) L-Histidinal <=> L-Histidine. L-Histidinal + H2O + NAD+ <=> L-Histidine + NADH + H+ (R01163, EC 1.1.1.23). Catalysed by histidinol dehydrogenase: hisD.

C5 isoprenoid biosynthesis, non-mevalonate pathway (module M00096, partly present)
(1) D-Glyceraldehyde 3-phosphate + Pyruvate <=> 1-Deoxy-D-xylulose 5-phosphate. Pyruvate + D-Glyceraldehyde 3-phosphate <=> 1-Deoxy-D-xylulose 5-phosphate + CO2 (R05636, EC 2.2.1.7). Catalysed by 1-deoxy-D-xylulose-5-phosphate synthase: Balac_0588.
(2) 1-Deoxy-D-xylulose 5-phosphate <=> 2-C-Methyl-D-erythritol 4-phosphate. 2-C-Methyl-D-erythritol 4-phosphate + NADP+ <=> 1-Deoxy-D-xylulose 5-phosphate + NADPH + H+ (R05688, EC 1.1.1.267). Catalysed by 1-deoxy-D-xylulose-5-phosphate reductoisomerase: Balac_1250.
(3) 2-C-Methyl-D-erythritol 4-phosphate <=> 4-(Cytidine 5'-diphospho)-2-C-methyl-D-erythritol. 2-C-Methyl-D-erythritol 4-phosphate + CTP <=> 4-(Cytidine 5'-diphospho)-2-C-methyl-D-erythritol + Diphosphate (R05633, EC 2.7.7.60). Catalysed by 2-C-methyl-D-erythritol 4-phosphate cytidylyltransferase: Balac_0333.
(4) 4-(Cytidine 5'-diphospho)-2-C-methyl-D-erythritol <=> 2-Phospho-4-(cytidine 5'-diphospho)-2-C-methyl-D-erythritol. 4-(Cytidine 5'-diphospho)-2-C-methyl-D-erythritol + ATP <=> 2-Phospho-4-(cytidine 5'-diphospho)-2-C-methyl-D-erythritol + ADP (R05634, EC 2.7.1.148). Catalysed by 4-diphosphocytidyl-2-C-methyl-D-erythritol kinase: Balac_1617.
(5) 2-Phospho-4-(cytidine 5'-diphospho)-2-C-methyl-D-erythritol <=> 2-C-Methyl-D-erythritol 2,4-cyclodiphosphate. 2-Phospho-4-(cytidine 5'-diphospho)-2-C-methyl-D-erythritol <=> 2-C-Methyl-D-erythritol 2,4-cyclodiphosphate + CMP (R05637, EC 4.6.1.12). Catalysed by 2-C-methyl-D-erythritol 2,4-cyclodiphosphate synthase: Balac_0993.
(6) 2-C-Methyl-D-erythritol 2,4-cyclodiphosphate <=> 1-Hydroxy-2-methyl-2-butenyl 4-diphosphate. 2-C-Methyl-D-erythritol 2,4-cyclodiphosphate + 2 Reduced ferredoxin <=> 1-Hydroxy-2-methyl-2-butenyl 4-diphosphate + H2O + 2 Oxidized ferredoxin (R08689, EC 1.17.7.1). Catalysed by (E)-4-hydroxy-3-methylbut-2-enyl-diphosphate synthase: ispG (Balac_1249). Alternatively: 1-Hydroxy-2-methyl-2-butenyl 4-diphosphate + H2O + Oxidized flavodoxin <=> 2-C-Methyl-D-erythritol 2,4-cyclodiphosphate + Reduced flavodoxin (R10859, EC 1.17.7.3). Catalysed by (E)-4-hydroxy-3-methylbut-2-enyl-diphosphate synthase: ispG.
(7) 1-Hydroxy-2-methyl-2-butenyl 4-diphosphate <=> Isopentenyl diphosphate. 1-Hydroxy-2-methyl-2-butenyl 4-diphosphate + 2 Reduced ferredoxin + 2 H+ <=> Isopentenyl diphosphate + 2 Oxidized ferredoxin + H2O (R05884, EC 1.17.7.4). Catalysed by 4-hydroxy-3-methylbut-2-en-1-yl diphosphate reductase: Balac_1164.
(8) Isopentenyl diphosphate <=> Dimethylallyl diphosphate. Reaction R01123. No gene is listed for this step.

Shikimate pathway, phosphoenolpyruvate + erythrose-4P => chorismate (module M00022, partly present)
(1) Phosphoenolpyruvate + D-Erythrose 4-phosphate <=> 2-Dehydro-3-deoxy-D-arabino-heptonate 7-phosphate. Phosphoenolpyruvate + D-Erythrose 4-phosphate + H2O <=> 2-Dehydro-3-deoxy-D-arabino-heptonate 7-phosphate + Orthophosphate (R01826, EC 2.5.1.54). Catalysed by 3-deoxy-7-phosphoheptulonate synthase: Balac_0337, Balac_0339.
(2) 2-Dehydro-3-deoxy-D-arabino-heptonate 7-phosphate <=> 3-Dehydroquinate. 2-Dehydro-3-deoxy-D-arabino-heptonate 7-phosphate <=> 3-Dehydroquinate + Orthophosphate (R03083, EC 4.2.3.4). Catalysed by shikimate kinase / 3-dehydroquinate synthase: aroB (Balac_0934).
(3) 3-Dehydroquinate <=> 3-Dehydroshikimate. 3-Dehydroquinate <=> 3-Dehydroshikimate + H2O (R03084, EC 4.2.1.10). Catalysed by 3-dehydroquinate dehydratase II: Balac_0933.
(4) 3-Dehydroshikimate <=> Shikimate. Reaction R02413. No gene is listed for this step.
(5) Shikimate <=> Shikimate 3-phosphate. ATP + Shikimate <=> ADP + Shikimate 3-phosphate (R02412, EC 2.7.1.71). Catalysed by shikimate kinase / 3-dehydroquinate synthase: aroB.
(6) Shikimate 3-phosphate <=> 5-O-(1-Carboxyvinyl)-3-phosphoshikimate. Phosphoenolpyruvate + Shikimate 3-phosphate <=> Orthophosphate + 5-O-(1-Carboxyvinyl)-3-phosphoshikimate (R03460, EC 2.5.1.19). Catalysed by 3-phosphoshikimate 1-carboxyvinyltransferase: Balac_0974.
(7) 5-O-(1-Carboxyvinyl)-3-phosphoshikimate <=> Chorismate. 5-O-(1-Carboxyvinyl)-3-phosphoshikimate <=> Chorismate + Orthophosphate (R01714, EC 4.2.3.5). Catalysed by chorismate synthase: Balac_0935.

Guanine ribonucleotide biosynthesis, IMP => GDP,GTP (module M00050, partly present)
(1) IMP <=> Xanthosine 5'-phosphate. IMP + NAD+ + H2O <=> Xanthosine 5'-phosphate + NADH + H+ (R01130, EC 1.1.1.205). Catalysed by IMP dehydrogenase: Balac_0528, Balac_0769.
(2) Xanthosine 5'-phosphate <=> GMP. ATP + Xanthosine 5'-phosphate + Ammonia <=> AMP + Diphosphate + GMP (R01230, EC 6.3.5.2). Catalysed by GMP synthase (glutamine-hydrolysing): guaA (Balac_0970). Alternatively: ATP + Xanthosine 5'-phosphate + L-Glutamine + H2O <=> AMP + Diphosphate + GMP + L-Glutamate (R01231, EC 6.3.5.2). Catalysed by GMP synthase (glutamine-hydrolysing): guaA.
(3) GMP <=> GDP. ATP + GMP <=> ADP + GDP (R00332, EC 2.7.4.8). Catalysed by guanylate kinase: Balac_0628.
(4) GDP <=> GTP. Reaction R00330. No gene is listed for this step.

Deoxyribonucleotide biosynthesis, ADP/GDP/CDP/UDP => dATP/dGTP/dCTP/dUTP (module M00053, partly present)
(1) ADP <=> dADP. dADP + Thioredoxin disulfide + H2O <=> Thioredoxin + ADP (R02017, EC 1.17.4.1). Catalysed by ribonucleoside-diphosphate reductase alpha chain: Balac_0327; ribonucleoside-diphosphate reductase beta chain: nrdF (Balac_0326).
(2) dADP <=> dATP. Reaction R01137. No gene is listed for this step.
(3) New starting compound: GDP <=> dGDP. dGDP + Thioredoxin disulfide + H2O <=> GDP + Thioredoxin (R02019, EC 1.17.4.1). Catalysed by ribonucleoside-diphosphate reductase alpha chain: Balac_0327; ribonucleoside-diphosphate reductase beta chain: nrdF.
(4) dGDP <=> dGTP. Reaction R01857. No gene is listed for this step.
(5) New starting compound: CDP <=> dCDP. dCDP + Thioredoxin disulfide + H2O <=> Thioredoxin + CDP (R02024, EC 1.17.4.1). Catalysed by ribonucleoside-diphosphate reductase alpha chain: Balac_0327; ribonucleoside-diphosphate reductase beta chain: nrdF.
(6) dCDP <=> dCTP. Reaction R02326. No gene is listed for this step.
(7) New starting compound: UDP <=> dUDP. dUDP + Thioredoxin disulfide + H2O <=> Thioredoxin + UDP (R02018, EC 1.17.4.1). Catalysed by ribonucleoside-diphosphate reductase alpha chain: Balac_0327; ribonucleoside-diphosphate reductase beta chain: nrdF.
(8) dUDP <=> dUTP. Reaction R02331. No gene is listed for this step.

Fatty acid biosynthesis, initiation (module M00082, partly present)
(1) Acetyl-CoA <=> Malonyl-CoA. ATP + Acetyl-CoA + HCO3- <=> ADP + Orthophosphate + Malonyl-CoA (R00742, EC 6.4.1.2). Catalysed by acetyl-CoA/propionyl-CoA/long-chain acyl-CoA carboxylase, biotin carboxylase, biotin carboxyl carrier protein: Balac_0141, Balac_0315.
(2) Malonyl-CoA <=> Malonyl-[acyl-carrier protein]. Malonyl-CoA + Acyl-carrier protein <=> CoA + Malonyl-[acyl-carrier protein] (R01626, EC 2.3.1.-). Catalysed by fatty acid synthase, bacteria type: Balac_0317.
(3) From the substrate of step 1: Acetyl-CoA <=> Acetyl-[acyl-carrier protein]. Acetyl-CoA + Acyl-carrier protein <=> CoA + Acetyl-[acyl-carrier protein] (R01624, EC 2.3.1.-). Catalysed by fatty acid synthase, bacteria type: Balac_0317.
(4) Acetyl-[acyl-carrier protein] + Malonyl-[acyl-carrier protein] <=> Acetoacetyl-[acp]. Reaction R04355 (Balac_0317), as in step 1 of module M00083.

Pyrimidine deoxyribonucleotide biosynthesis, UDP => dTTP (module M00938, partly present)
(1) UDP <=> dUDP. Reaction R02018 (Balac_0327, nrdF), as in step 7 of module M00053.
(2) dUDP <=> dUTP. Reaction R02331. No gene is listed for this step.
(3) dUTP <=> dUMP. dUTP + H2O <=> dUMP + Diphosphate (R02100, EC 3.6.1.23). Catalysed by dUTP diphosphatase: Balac_1092.
(4) dUMP <=> dTMP. dUMP + 5,10-Methylenetetrahydrofolate <=> Dihydrofolate + dTMP (R02101, EC 2.1.1.45). Catalysed by thymidylate synthase: thyA (Balac_0457).
(5) dTMP <=> dTDP. ATP + dTMP <=> ADP + dTDP (R02094, EC 2.7.4.9). Catalysed by dTMP kinase: Balac_0222.
(6) dTDP <=> dTTP. Reaction R02093. No gene is listed for this step.

Adenine ribonucleotide degradation, AMP => Urate (module M00958, partly present)
(1) AMP <=> IMP. Reaction R00181. No gene is listed for this step.
(2) IMP <=> Inosine. IMP + H2O <=> Inosine + Orthophosphate (R01126, EC 3.1.3.5). Catalysed by 5'-nucleotidase: Balac_0464.
(3) From the substrate of step 1: AMP <=> Adenosine. AMP + H2O <=> Adenosine + Orthophosphate (R00183, EC 3.1.3.5). Catalysed by 5'-nucleotidase: Balac_0464.
(4) Adenosine <=> Inosine. Adenosine + H2O <=> Inosine + Ammonia (R01560, EC 3.5.4.4). Catalysed by purine-nucleoside/S-methyl-5'-thioadenosine phosphorylase / adenosine deaminase: Balac_0332.
(5) Inosine <=> Hypoxanthine. Inosine + Orthophosphate <=> Hypoxanthine + alpha-D-Ribose 1-phosphate (R01863, EC 2.4.2.1). Catalysed by purine-nucleoside/S-methyl-5'-thioadenosine phosphorylase / adenosine deaminase: Balac_0332.
(6) Hypoxanthine <=> Xanthine. Reaction R01768 or R01769. No gene is listed for this step.
(7) Xanthine <=> Urate. Reaction R02103 or R02107. No gene is listed for this step.

Galactofuranan biosynthesis, decaprenyl phosphate + UDP-GlcNAc (+ dTDP-Rha/UDP-Galf) => GL-5 (module M00888, partly present)
(1) Decaprenol phosphate + UDP-N-acetyl-D-glucosamine <=> GlcNAc-pyrophosphoryldecaprenol. UDP-N-acetyl-D-glucosamine + Decaprenol phosphate <=> UMP + GlcNAc-pyrophosphoryldecaprenol (R12075, EC 2.7.8.35). Catalysed by UDP-GlcNAc:undecaprenyl-phosphate/decaprenyl-phosphate GlcNAc-1-phosphate transferase: Balac_0527.
(2) GlcNAc-pyrophosphoryldecaprenol + dTDP-L-rhamnose <=> Rhamnosyl-N-acetyl-glucosaminyl-decaprenyl diphosphate. Reaction R12077. No gene is listed for this step.
(3) Rhamnosyl-N-acetyl-glucosaminyl-decaprenyl diphosphate + UDP-alpha-D-galactofuranose <=> Glycolipid 3. UDP-alpha-D-galactofuranose + Rhamnosyl-N-acetyl-glucosaminyl-decaprenyl diphosphate <=> UDP + Glycolipid 3 (R12078, EC 2.4.1.287). Catalysed by rhamnopyranosyl-N-acetylglucosaminyl-diphospho-decaprenol beta-1,3/1,4-galactofuranosyltransferase: Balac_1511.
(4) Glycolipid 3 <=> Glycolipid 4. UDP-alpha-D-galactofuranose + Glycolipid 3 <=> UDP + Glycolipid 4 (R12079, EC 2.4.1.287). Catalysed by rhamnopyranosyl-N-acetylglucosaminyl-diphospho-decaprenol beta-1,3/1,4-galactofuranosyltransferase: Balac_1511.
(5) Glycolipid 4 <=> Glycolipid 5. UDP-alpha-D-galactofuranose + Glycolipid 4 <=> UDP + Glycolipid 5 (R12080, EC 2.4.1.288). Catalysed by galactofuranosylgalactofuranosylrhamnosyl-N-acetylglucosaminyl-diphospho-decaprenol beta-1,5/1,6-galactofuranosyltransferase: Balac_1515.

Phenylalanine biosynthesis, chorismate => phenylpyruvate => phenylalanine (module M00024, partly present)
(1) Chorismate <=> Prephenate (R01715, EC 5.4.99.5). Catalysed by chorismate mutase: Balac_1467; chorismate mutase / prephenate dehydratase: Balac_1151.
(2) Prephenate <=> Phenylpyruvate. Prephenate <=> Phenylpyruvate + H2O + CO2 (R01373, EC 4.2.1.51). Catalysed by chorismate mutase / prephenate dehydratase: Balac_1151.
(3) Phenylpyruvate <=> L-Phenylalanine. L-Phenylalanine + 2-Oxoglutarate <=> Phenylpyruvate + L-Glutamate (R00694, EC 2.6.1.1, 2.6.1.9). Catalysed by aspartate aminotransferase: Balac_0306; histidinol-phosphate aminotransferase: Balac_1224; aspartate aminotransferase: Balac_0255.

Tyrosine biosynthesis, chorismate => HPP => tyrosine (module M00025, partly present)
(1) Chorismate <=> Prephenate. Reaction R01715 (Balac_1467, Balac_1151), as in step 1 of module M00024.
(2) Prephenate <=> 3-(4-Hydroxyphenyl)pyruvate. Prephenate + NAD+ <=> 3-(4-Hydroxyphenyl)pyruvate + CO2 + NADH + H+ (R01728, EC 1.3.1.12). Catalysed by prephenate dehydrogenase: Balac_1150.
(3) 3-(4-Hydroxyphenyl)pyruvate <=> L-Tyrosine. L-Tyrosine + 2-Oxoglutarate <=> 3-(4-Hydroxyphenyl)pyruvate + L-Glutamate (R00734, EC 2.6.1.1, 2.6.1.9). Catalysed by aspartate aminotransferase: Balac_0306; histidinol-phosphate aminotransferase: Balac_1224; aspartate aminotransferase: Balac_0255.

C10-C20 isoprenoid biosynthesis, bacteria (module M00364, partly present)
(1) Dimethylallyl diphosphate + Isopentenyl diphosphate <=> Geranyl diphosphate. Dimethylallyl diphosphate + Isopentenyl diphosphate <=> Diphosphate + Geranyl diphosphate (R01658, EC 2.5.1.1). Catalysed by geranylgeranyl diphosphate synthase, type I: Balac_1105.
(2) Geranyl diphosphate + Isopentenyl diphosphate <=> trans,trans-Farnesyl diphosphate. Geranyl diphosphate + Isopentenyl diphosphate <=> Diphosphate + trans,trans-Farnesyl diphosphate (R02003, EC 2.5.1.10). Catalysed by geranylgeranyl diphosphate synthase, type I: Balac_1105.
(3) trans,trans-Farnesyl diphosphate + Isopentenyl diphosphate <=> Geranylgeranyl diphosphate. trans,trans-Farnesyl diphosphate + Isopentenyl diphosphate <=> Diphosphate + Geranylgeranyl diphosphate (R02061, EC 2.5.1.29). Catalysed by geranylgeranyl diphosphate synthase, type I: Balac_1105.

Methionine degradation (module M00035, partly present)
(1) L-Methionine <=> S-Adenosyl-L-methionine. Orthophosphate + Diphosphate + S-Adenosyl-L-methionine <=> ATP + L-Methionine + H2O (R00177, EC 2.5.1.6). Catalysed by S-adenosylmethionine synthetase: Balac_0631.
(2) S-Adenosyl-L-methionine <=> S-Adenosyl-L-homocysteine. S-Adenosyl-L-methionine + DNA cytosine <=> S-Adenosyl-L-homocysteine + 5-Methylcytosine in DNA (R04858, EC 2.1.1.37). Catalysed by DNA (cytosine-5)-methyltransferase 1: Balac_0034.
(3) S-Adenosyl-L-homocysteine <=> L-Homocysteine. Reaction R00192. No gene is listed for this step.
(4) L-Serine + L-Homocysteine <=> L-Cystathionine. L-Serine + L-Homocysteine <=> L-Cystathionine + H2O (R01290, EC 4.2.1.22). Catalysed by cystathionine beta-synthase: Balac_0564.

Adenine ribonucleotide biosynthesis, IMP => ADP,ATP (module M00049, partly present)
(1) IMP <=> N6-(1,2-Dicarboxyethyl)-AMP. GTP + IMP + L-Aspartate <=> GDP + Orthophosphate + N6-(1,2-Dicarboxyethyl)-AMP (R01135, EC 6.3.4.4). Catalysed by adenylosuccinate synthase: Balac_0129.
(2) N6-(1,2-Dicarboxyethyl)-AMP <=> AMP. N6-(1,2-Dicarboxyethyl)-AMP <=> Fumarate + AMP (R01083, EC 4.3.2.2). Catalysed by adenylosuccinate lyase: Balac_0644.
(3) AMP <=> ADP. ATP + AMP <=> 2 ADP (R00127, EC 2.7.4.3). Catalysed by adenylate kinase: adk (Balac_0403).
(4) ADP <=> ATP. Reaction R00331. No gene is listed for this step.

Pyrimidine ribonucleotide biosynthesis, UMP => UDP/UTP,CDP/CTP (module M00052, partly present)
(1) UMP <=> UDP. ATP + UMP <=> ADP + UDP (R00158, EC 2.7.4.22). Catalysed by uridylate kinase: Balac_0775.
(2) UDP <=> UTP. Reaction R00156. No gene is listed for this step.
(3) UTP <=> CTP. ATP + UTP + Ammonia <=> ADP + Orthophosphate + CTP (R00571, EC 6.3.4.2). Catalysed by CTP synthase: Balac_0922. Alternatively: ATP + UTP + L-Glutamine + H2O <=> ADP + Orthophosphate + CTP + L-Glutamate (R00573, EC 6.3.4.2). Catalysed by CTP synthase: Balac_0922.
(4) CTP <=> CDP. Reaction R00570. No gene is listed for this step.

C1-unit interconversion, prokaryotes (module M00140, partly present)
(1) Tetrahydrofolate <=> 5,10-Methylenetetrahydrofolate. Reaction R00945. No gene is listed for this step.
(2) 5,10-Methylenetetrahydrofolate <=> 5,10-Methenyltetrahydrofolate. 5,10-Methylenetetrahydrofolate + NADP+ <=> 5,10-Methenyltetrahydrofolate + NADPH (R01220, EC 1.5.1.5). Catalysed by methylenetetrahydrofolate dehydrogenase (NADP+) / methenyltetrahydrofolate cyclohydrolase: Balac_0989.
(3) 5,10-Methenyltetrahydrofolate <=> 10-Formyltetrahydrofolate. 5,10-Methenyltetrahydrofolate + H2O <=> 10-Formyltetrahydrofolate + H+ (R01655, EC 3.5.4.9). Catalysed by methylenetetrahydrofolate dehydrogenase (NADP+) / methenyltetrahydrofolate cyclohydrolase: Balac_0989.
(4) 10-Formyltetrahydrofolate <=> Tetrahydrofolate. Tetrahydrofolate + Formate + ATP <=> ADP + Orthophosphate + 10-Formyltetrahydrofolate (R00943, EC 6.3.4.3). Catalysed by formate--tetrahydrofolate ligase: Balac_0228.

Coenzyme A biosynthesis, pantothenate => CoA (module M00120, partly present)
(1) Pantothenate <=> D-4'-Phosphopantothenate. ATP + Pantothenate <=> ADP + D-4'-Phosphopantothenate (R03018, EC 2.7.1.33). Catalysed by type III pantothenate kinase: Balac_0557.
(2) D-4'-Phosphopantothenate <=> (R)-4'-Phosphopantothenoyl-L-cysteine. Reaction R04230 or R04231. No gene is listed for this step.
(3) (R)-4'-Phosphopantothenoyl-L-cysteine <=> Pantetheine 4'-phosphate. Reaction R03269. No gene is listed for this step.
(4) Pantetheine 4'-phosphate <=> Dephospho-CoA. ATP + Pantetheine 4'-phosphate <=> Diphosphate + Dephospho-CoA (R03035, EC 2.7.7.3). Catalysed by pantetheine-phosphate adenylyltransferase: Balac_0281.
(5) Dephospho-CoA <=> CoA. ATP + Dephospho-CoA <=> ADP + CoA (R00130, EC 2.7.1.24). Catalysed by dephospho-CoA kinase: Balac_0987.

Isoleucine biosynthesis, pyruvate => 2-oxobutanoate (module M00535, partly present)
(1) Pyruvate <=> (R)-2-Methylmalate. Reaction R07399. No gene is listed for this step.
(2) (R)-2-Methylmalate <=> 2-Methylmaleate. (R)-2-Methylmalate <=> 2-Methylmaleate + H2O (R03896, EC 4.2.1.35). Catalysed by 3-isopropylmalate/(R)-2-methylmalate dehydratase large subunit: Balac_0241; 3-isopropylmalate/(R)-2-methylmalate dehydratase small subunit: Balac_0242.
(3) 2-Methylmaleate <=> D-erythro-3-Methylmalate. 2-Methylmaleate + H2O <=> D-erythro-3-Methylmalate (R03898, EC 4.2.1.35). Catalysed by 3-isopropylmalate/(R)-2-methylmalate dehydratase large subunit: Balac_0241; 3-isopropylmalate/(R)-2-methylmalate dehydratase small subunit: Balac_0242.
(4) D-erythro-3-Methylmalate <=> 2-Oxobutanoate. 2-Oxobutanoate + CO2 + NADH + H+ <=> D-erythro-3-Methylmalate + NAD+ (R00994, EC 1.1.1.85). Catalysed by 3-isopropylmalate dehydrogenase: Balac_1362.

Trehalose biosynthesis, D-glucose-1P => trehalose (module M00565, partly present)
(1) D-Glucose 1-phosphate <=> ADP-glucose. ATP + D-Glucose 1-phosphate <=> Diphosphate + ADP-glucose (R00948, EC 2.7.7.27). Catalysed by glucose-1-phosphate adenylyltransferase: glgC (Balac_0913).
(2) ADP-glucose <=> Amylose. Reaction R02421. No gene is listed for this step.
(3) Amylose <=> Starch (R02110, EC 2.4.1.18). Catalysed by 1,4-alpha-glucan branching enzyme: Balac_0995.
(4) Starch <=> Maltodextrin. Starch + n H2O <=> (n+1) Maltodextrin (R11261, EC 3.2.1.68). Catalysed by isoamylase: Balac_0376, Balac_0977.
(5) Maltodextrin <=> 1-alpha-D-[(1->4)-alpha-D-Glucosyl](n-1)-alpha-D-glucopyranoside. Reaction R01824. No gene is listed for this step.
(6) 1-alpha-D-[(1->4)-alpha-D-Glucosyl](n-1)-alpha-D-glucopyranoside <=> alpha,alpha-Trehalose. Reaction R11256. No gene is listed for this step.

Cysteine biosynthesis, methionine => cysteine (module M00609, partly present)
(1) L-Methionine <=> S-Adenosyl-L-methionine. Reaction R00177 (Balac_0631), as in step 1 of module M00035.
(2) S-Adenosyl-L-methionine <=> S-Adenosyl-L-homocysteine. Reaction R10404. No gene is listed for this step.
(3) S-Adenosyl-L-homocysteine <=> S-Ribosyl-L-homocysteine. S-Adenosyl-L-homocysteine + H2O <=> S-Ribosyl-L-homocysteine + Adenine (R00194, EC 3.2.2.9). Catalysed by adenosylhomocysteine nucleosidase: Balac_0340.
